Pathway: Sulfur cycle - Ligilactobacillus faecis
KEGG pathway lfd01320
Organism: Ligilactobacillus faecis (Prokaryotes > Bacteria > Bacilli > Ligilactobacillus)
The steps and any description are KEGG's general ones. This genome's genes are matched to them by orthology.
Class: Pathway map

[Reactions]
  Hydrogen sulfide => L-Cysteine. O-Acetyl-L-serine + Hydrogen sulfide <=> L-Cysteine + Acetate (R00897, EC 2.5.1.47). Catalysed by cysteine synthase: QFX10_06155.

[Modules complete in this genome]
  Cysteine biosynthesis, serine => cysteine (M00021)
